filtered-Reactions.tbl (DriesClose/Validation-PaRMMoSaHN): pyrimidine deoxyribonucleotide phosphorylation
Organism: an organism or community that the file does not name
12 reactions and 1 gene.

reaction | equation | compartment | EC | gene rule | PMID
rxn00107_c0: ATP:2'-deoxy-5-hydroxymethylcytidine-5'-diphosphate phosphotransferase | ATP + 2'-Deoxy-5-hydroxymethylcytidine-5'-diphosphate <=> ADP + 2'-Deoxy-5-hydroxymethylcytidine-5'-triphosphate | cytosol | 2.7.4.6 | BPNJPA_00845 | -
rxn00117_c0: ATP:UDP phosphotransferase | ATP + UDP <=> ADP + UTP | cytosol | 2.7.4.6 | BPNJPA_00845 | -
rxn00237_c0: ATP:GDP phosphotransferase | ATP + GDP <=> ADP + GTP | cytosol | 2.7.4.6 | BPNJPA_00845 | -
rxn00238_c0: ATP:nucleoside-diphosphate phosphotransferase | ATP + NDP <=> ADP + NTP | cytosol | 2.7.4.6 | BPNJPA_00845 | -
rxn00409_c0: ATP:CDP phosphotransferase | ATP + CDP <=> ADP + CTP | cytosol | 2.7.4.6 | BPNJPA_00845 | -
rxn00515_c0: ATP:IDP phosphotransferase | ATP + IDP <=> ADP + ITP | cytosol | 2.7.4.6 | BPNJPA_00845 | -
rxn00839_c0: ATP:dADP phosphotransferase | ATP + dADP <=> ADP + dATP | cytosol | 2.7.4.6 | BPNJPA_00845 | -
rxn01353_c0: ATP:dGDP phosphotransferase | ATP + dGDP <=> ADP + dGTP | cytosol | 2.7.4.6 | BPNJPA_00845 | -
rxn01512_c0: ATP:dTDP phosphotransferase | ATP + dTDP <=> ADP + TTP | cytosol | 2.7.4.6 | BPNJPA_00845 | -
rxn01673_c0: ATP:dCDP phosphotransferase | ATP + dCDP <=> ADP + dCTP | cytosol | 2.7.4.6 | BPNJPA_00845 | -
rxn01678_c0: ATP:dUDP phosphotransferase | ATP + dUDP <=> ADP + dUTP | cytosol | 2.7.4.6 | BPNJPA_00845 | -
rxn02517_c0: ATP:dIDP phosphotransferase | ATP + dIDP <=> ADP + dITP | cytosol | 2.7.4.6 | BPNJPA_00845 | -